Porphyrin and chlorophyll metabolism in Candidatus Moranella endobia PCVAL
Subsystem of Path2Models BMID000000142445, a genome-scale metabolic model of Candidatus Moranella endobia PCVAL. It holds 8 reactions and 5 genes.
The model assigns no subsystems; reactions are grouped by the KEGG pathway of their KEGG reaction, so a group may be only a fragment of its pathway. Arrows are two-way because the pipeline did not curate directions.

1. porphobilinogen:(4-[2-carboxyethyl]-3-[carboxymethyl]pyrrol-2-yl)methyltransferase (hydrolysing) (MNXR2980_i), EC 2.5.1.61, 4.2.1.24, 4.3.1.8
   H2O + 4 porphobilinogen(1-) <-> 4 NH4(+) + preuroporphyrinogen(8-)  (intracellular)
   Genes: MPC_334

2. Hydroxymethylbilane hydro-lyase(cyclizing) (MNXR5287_i), EC 4.2.1.75
   H2O + uroporphyrinogen III(8-) <-> preuroporphyrinogen(8-)  (intracellular)
   Genes: MPC_333

3. L-glutamate:tRNA(Glu) ligase (AMP-forming) (MNXR48752_i), EC 6.1.1.17, 6.1.1.24
   ATP + L-glutamate + tRNA(Glu) <-> diphosphate(3-) + AMP + L-glutamyl-tRNA(Glu)  (intracellular)
   Genes: MPC_176

4. S-Adenosyl-L-methionine:uroporphyrin-III C-methyltransferase (MNXR55914_i), EC 4.99.1.4
   H(+) + 2 H(+) + siroheme <-> Fe(2+) + sirohydrochlorin  (intracellular)
   Genes: MPC_027

5. S-Adenosyl-L-methionine:uroporphyrin-III C-methyltransferase (MNXR32398_i), EC 1.3.1.76, 2.1.1.107
   H(+) + NADH(2-) + sirohydrochlorin <-> NAD(+) + dihydrosirohydrochlorin  (intracellular)
   Genes: MPC_027

6. S-adenosyl-L-methionine:uroporphyrin-III C-methyltransferase (MNXR32574_i), EC 2.1.1.107
   H(+) + 2 S-adenosyl-L-homocysteine + dihydrosirohydrochlorin <-> 2 S-adenosyl-L-methionine + uroporphyrinogen III(8-)  (intracellular)
   Genes: MPC_027

7. coproporphyrinogen-III:S-adenosyl-L-methionine oxidoreductase(decarboxylating) (MNXR1273_i), EC 1.3.99.22
   2 CO(2) + 2 5'-deoxyadenosine + protoporphyrinogen(2-) + 2 L-methionine zwitterion <-> 2 S-adenosyl-L-methionine + coproporphyrinogen III(4-)  (intracellular)
   Genes: MPC_208

8. Coproporphyrinogen:oxygen oxidoreductase(decarboxylating) (MNXR1272_i), EC 1.3.3.3
   2 H(+) + dioxygen + coproporphyrinogen III(4-) <-> 2 CO(2) + 2 H2O + protoporphyrinogen(2-)  (intracellular)
   Genes: MPC_208